Exchange and demand reactions in Veillonella parvula HSIVP1
Subsystem of 1316254.3 (emmamglass/PATHGENN), a genome-scale metabolic model of Veillonella parvula HSIVP1. It holds 51 reactions.

Boundary reactions, extracellular, both ways: Nicotinamide; D-Fructose; PAN; L-Methionine; Folate; L-Phenylalanine; L-Valine; Fe2+; Citrulline; Choline; Cl-; Mg; Deoxycytidine; Thiamin; K+; Citrate; L-Tryptophan; Phosphate; Ca2+; L-Proline; Pyridoxol; Co2+; Oxaloacetate; Tetrathionate; Guanosine; Na+; L-Histidine; Mn2+; Riboflavin; BIOT; L-Leucine; H2O; H+; Sulfite; methymenaquinol 7; D-glucose-6-phosphate; L-Alanine; L-Arginine; L-Asparagine; L-Aspartate; L-Cysteine; L-Glutamine; L-Glutamate; Glycine; L-Isoleucine; L-Lysine; L-Serine; L-Threonine; L-Tyrosine; D-Glucose.
Boundary reactions, cytosol, leaves the system: Biomass.